One subsystem of Stanieria-Cyanosphaera (paromita98/RECONSTRUCTION-OF-GENOME-SCALE-METABOLIC-MODEL), a genome-scale metabolic model of Stanieria cyanosphaera: 7 reactions and 2 genes.

1. ATP:nicotinamide-nucleotide adenylyltransferase, EC 2.7.7.18
   ATP + Nicotinamide ribonucleotide ⇌ PPi + NAD  (cytosol)
   KEGG R00137; MetaNetX MNXR95841

2. Nicotinamide amidohydrolase, EC 3.5.1.19
   H2O + Nicotinamide → NH3 + Niacin  (cytosol)
   KEGG R01268; MetaNetX MNXR101977

3. Nicotinate D-ribonucleotide:diphosphate phosphoribosyltransferase, EC 6.3.4.21, 2.4.2.11
   PRPP + Niacin → PPi + Nicotinate ribonucleotide  (cytosol)
   Genes: NC_019748_1_4546571_4545315

4. ATP:nicotinamide-nucleotide adenylyltransferase, EC 2.7.7.18
   ATP + Nicotinate ribonucleotide ⇌ PPi + Deamido-NAD  (cytosol)
   KEGG R03005; MetaNetX MNXR101978

5. deamido-NAD+:ammonia ligase (AMP-forming), EC 6.3.5.1
   NH3 + ATP + Deamido-NAD → PPi + 2 H+ + NAD + AMP  (cytosol)
   Genes: NC_019748_1_4542813_4541095
   KEGG R00189; MetaNetX MNXR101897

6. Deamido-NAD+:L-glutamine amido-ligase (AMP-forming), EC 6.3.5.1
   H2O + ATP + L-Glutamine + Deamido-NAD → PPi + 2 H+ + NAD + L-Glutamate + AMP  (cytosol)
   Genes: NC_019748_1_4542813_4541095
   KEGG R00257; MetaNetX MNXR97678

7. nicotinic acid mononucleotide pyrophosphorylase, EC 6.3.4.21, 2.4.2.11
   H2O + ATP + PRPP + Niacin → PPi + Phosphate + H+ + ADP + Nicotinate ribonucleotide  (cytosol)
   Genes: NC_019748_1_4546571_4545315
   KEGG R01724; MetaNetX MNXR101909

Subsystem: NAD salvage pathway V (PNC V cycle)